Tetrahydrobiopterin metabolism in Acinetobacter calcoaceticus TG19588
Subsystem of AGORA2 Acinetobacter calcoaceticus TG19588, a genome-scale metabolic model of Acinetobacter calcoaceticus TG19588, version 2.01. It holds 3 reactions and 3 genes.

1. 6, 7-Dihydropteridine Reductase (DHPR), EC 1.5.1.34
   6,7-dihydrobiopterin + H+ + NADH → NAD+ + 5,6,7,8-tetrahydrobiopterin  (cytosol)
   Genes: B790_RS0109370 or B790_RS0111830

2. GTP Cyclohydrolase I (GTPCI), EC 3.5.4.16
   GTP + H2O → 7,8-dihydroneopterin 3-triphosphate(4-) + Formate + H+  (cytosol)
   Genes: 1221294.3.2127_1.peg

3. NADPH:6, 7-Dihydropteridine Oxidoreductase Ec:1.5.1.34 (r0398)
   6,7-dihydrobiopterin + H+ + NADPH → NADP+ + 5,6,7,8-tetrahydrobiopterin  (cytosol)
   Genes: B790_RS0111830 or B790_RS0109370